Path2Models BMID000000142340: Biotin metabolism
Organism: Chlamydia trachomatis A/5291
13 reactions and 7 genes.
The model assigns no subsystems; reactions are grouped by the KEGG pathway of their KEGG reaction, so a group may be only a fragment of its pathway. Arrows are two-way because the pipeline did not curate directions.

reaction | equation | compartment | EC | gene rule | PMID
Biotinyl-5'-AMP:apo-[carboxylase] ligase (AMP-forming) | H(+) + AMP + Holo-[carboxylase] <=> biotinyl-5'-AMP + Apo-[carboxylase] | intracellular | 6.3.4.10, 6.3.4.11, 6.3.4.15, 6.3.4.9 | A5291_00778 | -
biotin:CoA ligase (AMP-forming) | H(+) + ATP + biotin <=> diphosphate(3-) + biotinyl-5'-AMP | intracellular | 6.2.1.11, 6.3.4.10, 6.3.4.11, 6.3.4.15, 6.3.4.9 | A5291_00778 | -
6-Carboxyhyxanoate:CoA ligase (AMP-forming) | diphosphate(3-) + AMP + pimeloyl-CoA(5-) <=> CoA + pimelate(2-) + ATP | intracellular | 6.2.1.14 | MetaCyc_GJU4_826_MONOMER | -
3-hydroxyglutaryl-[acp]-methyl-ester:NADP+ oxidoreductase | H(+) + NADPH + 3-Ketoglutaryl-[acp] methyl ester <=> NADP(+) + 3-Hydroxyglutaryl-[acp] methyl ester | intracellular | 1.1.1.100 | A5291_00253 | -
3-hydroxyglutaryl-[acp]-methyl-ester hydro-lyase | H2O + Enoylglutaryl-[acp] methyl ester <=> 3-Hydroxyglutaryl-[acp] methyl ester | intracellular | 4.2.1.59 | A5291_00572 | -
glutaryl-[acp]-methyl-ester:NADP+ oxidoreductase | H(+) + NADPH + Enoylglutaryl-[acp] methyl ester <=> NADP(+) + Glutaryl-[acp] methyl ester | intracellular | 1.3.1.10 | A5291_00106 | -
glutaryl-[acp]-methyl-ester:malonyl-[acyl-carrier protein] C-acyltransferase (decarboxylating) | CO(2) + holo-[acyl-carrier protein] + 3-Ketopimeloyl-[acp] methyl ester <=> carboxyacetyl-[acyl-carrier protein] + Glutaryl-[acp] methyl ester | intracellular | 2.3.1.179, 2.3.1.41 | A5291_00831 | -
malonyl-[acyl-carrier protein]-methyl-ester:malonyl-[acyl-carrier protein] C-acyltransferase | CO(2) + holo-[acyl-carrier protein] + 3-Ketoglutaryl-[acp] methyl ester <=> carboxyacetyl-[acyl-carrier protein] + Malonyl-[acp] methyl ester | intracellular | 2.3.1.179, 2.3.1.41 | A5291_00831 | -
3-hydroxypimeloyl-[acp]-methyl-ester:NADP+ oxidoreductase | H(+) + NADPH + 3-Ketopimeloyl-[acp] methyl ester <=> NADP(+) + 3-Hydroxypimeloyl-[acp] methyl ester | intracellular | 1.1.1.100 | A5291_00253 | -
3-hydroxypimeloyl-[acp]-methyl-ester hydro-lyase | H2O + Enoylpimeloyl-[acp] methyl ester <=> 3-Hydroxypimeloyl-[acp] methyl ester | intracellular | 4.2.1.59 | A5291_00572 | -
pimelyl-[acyl-carrier protein]-methyl-ester:NADP+ oxidoreductase | H(+) + NADPH + Enoylpimeloyl-[acp] methyl ester <=> Pimelyl-[acyl-carrier protein] methyl ester + NADP(+) | intracellular | 1.3.1.10 | A5291_00106 | -
6-Carboxyhexanoyl-CoA:L-alanine C-carboxyhexanoyltransferase (decarboxylating) | H(+) + L-alanine zwitterion + pimeloyl-CoA(5-) <=> 8-amino-7-oxononanoic acid zwitterion + CoA + CO(2) | intracellular | 2.3.1.47 | A5291_00838 or MetaCyc_GJU4_826_MONOMER | -
RXN-11484.c | 8-amino-7-oxononanoic acid zwitterion + CO(2) + holo-[acyl-carrier protein] <=> Pimelyl-[acyl-carrier protein] + L-alanine zwitterion | intracellular | 2.3.1.47 | A5291_00838 | -